Transport, extracellular in Weissella koreensis KACC 15510
Subsystem of KBase model GCF_000219805.1, a genome-scale metabolic model of Weissella koreensis KACC 15510. It holds 3 reactions and 2 genes.
The model file names no subsystems; reactions are grouped by the subsystem or pathway that their identifiers have in BiGG, VMH, KEGG or MetaCyc, so a group may be only a fragment of its pathway.

- H+ [extracellular space] + L-Lactate [extracellular space] ⇌ H+ [cytosol] + L-Lactate [cytosol]. L-lactate reversible transport via proton symport, encoded by WKK_RS04410.
- L-Lysine [extracellular space] + H+ [extracellular space] ⇌ L-Lysine [cytosol] + H+ [cytosol]. L-lysine reversible transport via proton symport, encoded by WKK_RS01235.
- Ca2+ [extracellular space] + H+ [cytosol] → Ca2+ [cytosol] + H+ [extracellular space]. calcium transport in/out via proton antiporter (EC 2.A.19.-.-), no gene assigned.

Genes: WKK_RS04410, WKK_RS01235